DNA replication - Canis lupus dingo (dingo)
KEGG pathway clud03030
Organism: Canis lupus dingo (dingo) (Eukaryotes > Animals > Mammals > Carnivora)
Derived from the reference map by orthology, which does not show that the pathway is active here.
Class: Genetic Information Processing > Replication and repair

Genes:
- MCM5 (112668763): DNA replication licensing factor MCM5 [K02209; EC 5.6.2.3]
- MCM7 (112646255): DNA replication licensing factor MCM7 isoform X1 [K02210; EC 5.6.2.3]
- MCM4 (112678419): DNA replication licensing factor MCM4 [K02212; EC 5.6.2.3]
- POLA1 (112654420): DNA polymerase alpha catalytic subunit [K02320; EC 2.7.7.7]
- POLA2 (112659294): DNA polymerase alpha subunit B [K02321]
- POLE (112676379): DNA polymerase epsilon catalytic subunit A isoform X1 [K02324; EC 2.7.7.7]
- POLE2 (112657314): DNA polymerase epsilon subunit 2 isoform X3 [K02325; EC 2.7.7.7]
- POLE3 (112649884): DNA polymerase epsilon subunit 3 [K02326; EC 2.7.7.7]
- POLD1 (112645105): DNA polymerase delta catalytic subunit [K02327; EC 2.7.7.7]
- POLD2 (112650673): DNA polymerase delta subunit 2 isoform X5 [K02328]
- MCM2 (112660487): DNA replication licensing factor MCM2 isoform X1 [K02540; EC 5.6.2.3]
- MCM3 (112641737): DNA replication licensing factor MCM3 isoform X1 [K02541; EC 5.6.2.3]
- MCM6 (112648756): DNA replication licensing factor MCM6 [K02542; EC 5.6.2.3]
- PRIM1 (112678000): DNA primase small subunit [K02684; EC 2.7.7.102]
- PRIM2 (112641805): DNA primase large subunit [K02685]
- SSBP1 (112650876): single-stranded DNA-binding protein, mitochondrial isoform X1 [K03111]
- RNASEH1 (112665020): ribonuclease H1 isoform X1 [K03469; EC 3.1.26.4]
- POLD3 (112667424): DNA polymerase delta subunit 3 isoform X3 [K03504]
- POLD4 (112659390): DNA polymerase delta subunit 4 isoform X2 [K03505]
- POLE4 (112664265): DNA polymerase epsilon subunit 4 isoform X1 [K03506; EC 2.7.7.7]
- FEN1 (112659418): flap endonuclease 1 [K04799; EC 3.1.-.-]
- PCNA (112673637): proliferating cell nuclear antigen isoform X1 [K04802]
- RPA1 (112677564): replication protein A 70 kDa DNA-binding subunit [K07466]
- RPA2 (112660020): replication protein A 32 kDa subunit [K10739]
- 112659604: replication protein A 14 kDa subunit-like [K10740]
- RPA3 (112674858): replication protein A 14 kDa subunit [K10740]
- DNA2 (112651517): DNA replication ATP-dependent helicase/nuclease DNA2 isoform X1 [K10742; EC 5.6.2.3, 3.1.-.-]
- RNASEH2A (112666577): ribonuclease H2 subunit A [K10743; EC 3.1.26.4]
- RNASEH2B (112678936): ribonuclease H2 subunit B [K10744]
- RNASEH2C (112659353): ribonuclease H2 subunit C [K10745]
- LIG1 (112645220): DNA ligase 1 isoform X3 [K10747; EC 6.5.1.1, 6.5.1.6, 6.5.1.7]
- RFC1 (112653443): replication factor C subunit 1 isoform X3 [K10754]
- RFC2 (112646132): replication factor C subunit 2 isoform X1 [K10755]
- RFC4 (112662639): replication factor C subunit 4 isoform X1 [K10755]
- RFC3 (112669417): replication factor C subunit 3 isoform X1 [K10756]
- RFC5 (112676634): replication factor C subunit 5 isoform X1 [K10756]
